Generated by homology with MetaCyc database (JunGeng/Microbiota-D3), a genome-scale metabolic model of Coprococcus comes ATCC 27758: subsystems with one or two reactions (part 1 of 4)

diacylglycerol and triacylglycerol biosynthesis
- ACYL-COA + ACYL-SN-GLYCEROL-3P -> CoA + 1-acyl-2-hexadecenoyl-sn-glycero-3-phosphate in the system. lysophosphatidate acyltransferase;acyl-CoA:1-acyl-sn-glycerol-3-phosphate 2-O-acyltransferase;1-acyl-sn-glycerol-3-phosphate acyltransferase gamma;1-acyl-sn-glycerol-3-phosphate acyltransferase epsilon;1-acyl-sn-glycerol-3-phosphate acyl transferase;1-acyl-sn-glycerol-3-phosphate acyltransferase delta;1-acyl-sn-glycerol-3-phosphate acyltransferase beta;1-acyl-sn-glycero-3-phosphate acyltransferase (EC 2.3.1.51), encoded by NQ556_RS15235 [WP_022221115.1].

hydrogen sulfide biosynthesis II (mammalian)
- L-cysteine + H2O -> ammonium + hydrogen sulfide + pyruvate in the system. L-cysteine desulfhydrase;L-cysteine desulfidase (EC 4.4.1.1, 4.4.1.28), encoded by NQ556_RS04955 [WP_008371747.1].

pyruvate fermentation to lactate
- (S)-lactate + NAD+ <-> NADH + H+ + pyruvate in the system. L-lactate dehydrogenase (EC 1.1.1.27), encoded by NQ556_RS14070 [WP_008373488.1].

CMP-legionaminate biosynthesis I
- beta-D-fructofuranose 6-phosphate + L-glutamine <-> D-Glucosamine phosphate + L-glutamate in the system. glutamine:fructose-6-phosphate amidotransferase;D-glucosamine-6-phosphate synthase;glutaminemdashfructose-6-phosphate transaminase;glucosamine:fructose-6-phosphate aminotransferase;L-glutaminemdashD-fructose-6-phosphate aminotransferase;glucosamine-fructose-6-phosphate aminotransferase (EC 2.6.1.16), encoded by glmS [WP_008369159.1] or glmS [WP_008374651.1].
- D-Glucosamine phosphate <-> alpha-D-glucosamine 1-phosphate in the system. phosphoglucosamine mutase (EC 5.4.2.10), encoded by glmM [WP_008368570.1] or glmM [WP_008369160.1].

butanol and isobutanol biosynthesis (engineered)
- butan-1-ol + NAD+ <-> butan-1-al + NADH + H+ in the system. butanol dehydrogenase;butyraldehyde reductase, encoded by NQ556_RS11515 [WP_008374357.1] or NQ556_RS10670 [WP_044999225.1].

3,6-anhydro-alpha-L-galactopyranose degradation
- 2-dehydro-3-deoxy-D-gluconate 6-phosphate -> D-glyceraldehyde 3-phosphate + pyruvate in the system. 2-dehydro-3-deoxy-D-gluconate-6-phosphate aldolase;2-keto-3-deoxygluconate 6-phosphate aldolase;2-dehydro-3-deoxy-phosphogluconate aldolase;2-dehydro-3-deoxy-D-gluconate-6-phosphate D-glyceraldehyde-3-phosphate-lyase (pyruvate-forming) (EC 4.1.2.55, 4.1.2.14), encoded by WP_008372648.1.

4-deoxy-L-threo-hex-4-enopyranuronate degradation
- 2-dehydro-3-deoxy-D-gluconate 6-phosphate -> D-glyceraldehyde 3-phosphate + pyruvate in the system. 2-dehydro-3-deoxy-D-gluconate-6-phosphate aldolase;2-keto-3-deoxygluconate 6-phosphate aldolase;2-dehydro-3-deoxy-phosphogluconate aldolase;2-dehydro-3-deoxy-D-gluconate-6-phosphate D-glyceraldehyde-3-phosphate-lyase (pyruvate-forming) (EC 4.1.2.55, 4.1.2.14), encoded by WP_008372648.1.

D-fructuronate degradation
- 2-dehydro-3-deoxy-D-gluconate 6-phosphate -> D-glyceraldehyde 3-phosphate + pyruvate in the system. 2-dehydro-3-deoxy-D-gluconate-6-phosphate aldolase;2-keto-3-deoxygluconate 6-phosphate aldolase;2-dehydro-3-deoxy-phosphogluconate aldolase;2-dehydro-3-deoxy-D-gluconate-6-phosphate D-glyceraldehyde-3-phosphate-lyase (pyruvate-forming) (EC 4.1.2.55, 4.1.2.14), encoded by WP_008372648.1.

D-galacturonate degradation I
- 2-dehydro-3-deoxy-D-gluconate 6-phosphate -> D-glyceraldehyde 3-phosphate + pyruvate in the system. 2-dehydro-3-deoxy-D-gluconate-6-phosphate aldolase;2-keto-3-deoxygluconate 6-phosphate aldolase;2-dehydro-3-deoxy-phosphogluconate aldolase;2-dehydro-3-deoxy-D-gluconate-6-phosphate D-glyceraldehyde-3-phosphate-lyase (pyruvate-forming) (EC 4.1.2.55, 4.1.2.14), encoded by WP_008372648.1.

D-glucosaminate degradation
- 2-dehydro-3-deoxy-D-gluconate 6-phosphate -> D-glyceraldehyde 3-phosphate + pyruvate in the system. 2-dehydro-3-deoxy-D-gluconate-6-phosphate aldolase;2-keto-3-deoxygluconate 6-phosphate aldolase;2-dehydro-3-deoxy-phosphogluconate aldolase;2-dehydro-3-deoxy-D-gluconate-6-phosphate D-glyceraldehyde-3-phosphate-lyase (pyruvate-forming) (EC 4.1.2.55, 4.1.2.14), encoded by WP_008372648.1.

Entner-Doudoroff shunt
- 2-dehydro-3-deoxy-D-gluconate 6-phosphate -> D-glyceraldehyde 3-phosphate + pyruvate in the system. 2-dehydro-3-deoxy-D-gluconate-6-phosphate aldolase;2-keto-3-deoxygluconate 6-phosphate aldolase;2-dehydro-3-deoxy-phosphogluconate aldolase;2-dehydro-3-deoxy-D-gluconate-6-phosphate D-glyceraldehyde-3-phosphate-lyase (pyruvate-forming) (EC 4.1.2.55, 4.1.2.14), encoded by WP_008372648.1.

CMP-3-deoxy-D-manno-octulosonate biosynthesis
- D-arabinofuranose 5-phosphate + phosphoenolpyruvate + H2O -> 3-deoxy-D-manno-octulosonate 8-phosphate + phosphate in the system. 3-deoxy-D-manno-octulosonate 8-phosphate synthase;3-deoxy-8-phosphooctulonate synthase (EC 2.5.1.55), encoded by aroF [WP_008374949.1].

CMP-8-amino-3,8-dideoxy-D-manno-octulosonate biosynthesis
- D-arabinofuranose 5-phosphate + phosphoenolpyruvate + H2O -> 3-deoxy-D-manno-octulosonate 8-phosphate + phosphate in the system. 3-deoxy-D-manno-octulosonate 8-phosphate synthase;3-deoxy-8-phosphooctulonate synthase (EC 2.5.1.55), encoded by aroF [WP_008374949.1].

inosine-5'-phosphate biosynthesis III
- IMP + H2O <-> 5-formamido-1-(5-phospho-D-ribosyl)-imidazole-4-carboxamide in the system. inosine monophosphate cyclohydrolase;IMP cyclohydrolase (EC 3.5.4.10), encoded by NQ556_RS12190 [WP_008373294.1].
- 5'-phosphoribosyl-4-(N-succinocarboxamide)-5-aminoimidazole <-> 5-amino-1-(5-phospho-D-ribosyl)imidazole-4-carboxamide + fumarate in the system. adenylosuccinate lyase;SAICAR lyase;5'-phosphoribosyl-4-(N-succinocarboxamide)-5-aminoimidazole lyase (EC 4.3.2.2), encoded by purB [WP_044999258.1].

adenosine nucleotides degradation I
- IMP + NAD+ + H2O <-> NADH + H+ + XMP in the system. IMP dehydrogenase;inosine-5'-monophosphate dehydrogenase;inosine 5'-monophosphate dehydrogenase (EC 1.1.1.205), encoded by guaB [WP_008375034.1].

inosine 5'-phosphate degradation
- IMP + NAD+ + H2O <-> NADH + H+ + XMP in the system. IMP dehydrogenase;inosine-5'-monophosphate dehydrogenase;inosine 5'-monophosphate dehydrogenase (EC 1.1.1.205), encoded by guaB [WP_008375034.1].

adenine and adenosine salvage III
- hypoxanthine + 5-phospho-alpha-D-ribose 1-diphosphate -> IMP + diphosphate in the system. hypoxanthine phosphoribosyltransferase (EC 2.4.2.8), encoded by hpt [WP_044998745.1].

adenine salvage
- hypoxanthine + 5-phospho-alpha-D-ribose 1-diphosphate -> IMP + diphosphate in the system. hypoxanthine phosphoribosyltransferase (EC 2.4.2.8), encoded by hpt [WP_044998745.1].
- adenine + 5-phospho-alpha-D-ribose 1-diphosphate -> AMP + diphosphate in the system. adenine phosphoribosyltransferase (EC 2.4.2.7), encoded by NQ556_RS05350 [WP_008369651.1].

[2Fe-2S] iron-sulfur cluster biosynthesis
- L-cysteine + -Cys- -> L-alanine + 3-disulfanylalanine residue in the system. cysteine desulfurase;L-cysteine desulfurase (EC 2.8.1.7), encoded by NQ556_RS10020 [WP_008374989.1].

L-methionine biosynthesis III
- 5-METHYL-THF-GLU-N + L-homocysteine -> L-methionine + H4PteGlun in the system. cob(I)alamin-dependent methionine synthase (EC 2.1.1.13), encoded by NQ556_RS06280 [WP_008369245.1].

L-methionine salvage from L-homocysteine
- 5-METHYL-THF-GLU-N + L-homocysteine -> L-methionine + H4PteGlun in the system. cob(I)alamin-dependent methionine synthase (EC 2.1.1.13), encoded by NQ556_RS06280 [WP_008369245.1].

fructoselysine and psicoselysine degradation
- ATP + N6-(D-fructosyl)-L-lysine -> ADP + N6-(6-phospho-D-fructosyl)-L-lysine + H+ in the system. fructoselysine 6-kinase (EC 2.7.1.218), encoded by NQ556_RS03925 [WP_008370846.1].

3,8-divinyl-chlorophyllide a biosynthesis II (anaerobic)
- coproporphyrinogen III + 2 S-Adenosyl-L-methionine -> 2 CO2 + 2 5'-deoxyadenosine + 2 L-methionine + protoporphyrinogen IX in the system. coproporphyrinogen dehydrogenase;coproporphyrinogen III dehydrogenase (EC 1.3.98.3), encoded by hemW [WP_008374704.1].

heme b biosynthesis II (anaerobic)
- coproporphyrinogen III + 2 S-Adenosyl-L-methionine -> 2 CO2 + 2 5'-deoxyadenosine + 2 L-methionine + protoporphyrinogen IX in the system. coproporphyrinogen dehydrogenase;coproporphyrinogen III dehydrogenase (EC 1.3.98.3), encoded by hemW [WP_008374704.1].

tetrahydrofolate biosynthesis
- (7,8-dihydropterin-6-yl)methyl diphosphate + 4-aminobenzoate -> 7,8-dihydropteroate + diphosphate in the system. (2-amino-4-hydroxy-7,8-dihydropteridin-6-yl)methyl-diphosphate:4-aminobenzoate 2-amino-4-hydroxydihydropteridine-6-methenyltransferase;dihydropteroate synthase (EC 2.5.1.15), encoded by folP [WP_008372041.1].
- 7,8-dihydropteroate + ATP + L-glutamate -> ADP + 7,8-dihydrofolate monoglutamate + H+ + phosphate in the system. dihydrofolate synthetase;folylpolyglutamate synthase (EC 6.3.2.12), encoded by NQ556_RS04250 [WP_008372047.1] or NQ556_RS03605 [WP_008372944.1].

6-hydroxymethyl-dihydropterin diphosphate biosynthesis I
- 6-(hydroxymethyl)-7,8-dihydropterin + ATP -> AMP + (7,8-dihydropterin-6-yl)methyl diphosphate + H+ in the system. 2-amino-4-hydroxy-6-hydroxymethyldihydropteridine pyrophosphokinase;ATP:2-amino-4-hydroxy-6-hydroxymethyl-7,8-dihydropteridine 6-diphosphotransferase;2-amino-4-hydroxy-6-hydroxymethyldihydropteridine diphosphokinase;6-hydroxymethyl-7,8-dihydropterin pyrophosphokinase (EC 2.7.6.3), encoded by folK [WP_008372039.1].
- GTP + H2O -> 7,8-dihydroneopterin 3'-triphosphate + formate + H+ in the system. GTP cyclohydrolase;GTP cyclohydrolase I (EC 3.5.4.16), encoded by folE [WP_008372045.1].

6-hydroxymethyl-dihydropterin diphosphate biosynthesis II (Methanocaldococcus)
- 6-(hydroxymethyl)-7,8-dihydropterin + ATP -> AMP + (7,8-dihydropterin-6-yl)methyl diphosphate + H+ in the system. 2-amino-4-hydroxy-6-hydroxymethyldihydropteridine pyrophosphokinase;ATP:2-amino-4-hydroxy-6-hydroxymethyl-7,8-dihydropteridine 6-diphosphotransferase;2-amino-4-hydroxy-6-hydroxymethyldihydropteridine diphosphokinase;6-hydroxymethyl-7,8-dihydropterin pyrophosphokinase (EC 2.7.6.3), encoded by folK [WP_008372039.1].

6-hydroxymethyl-dihydropterin diphosphate biosynthesis III (Chlamydia)
- 6-(hydroxymethyl)-7,8-dihydropterin + ATP -> AMP + (7,8-dihydropterin-6-yl)methyl diphosphate + H+ in the system. 2-amino-4-hydroxy-6-hydroxymethyldihydropteridine pyrophosphokinase;ATP:2-amino-4-hydroxy-6-hydroxymethyl-7,8-dihydropteridine 6-diphosphotransferase;2-amino-4-hydroxy-6-hydroxymethyldihydropteridine diphosphokinase;6-hydroxymethyl-7,8-dihydropterin pyrophosphokinase (EC 2.7.6.3), encoded by folK [WP_008372039.1].
- GTP + 3 H2O -> 2,5-diamino-6-(5-phospho-D-ribosylamino)pyrimidin-4(3H)-one + formate + diphosphate + 2 H+ in the system. GTP cyclohydrolase II (EC 3.5.4.25), encoded by NQ556_RS11490 [WP_008374368.1].

6-hydroxymethyl-dihydropterin diphosphate biosynthesis IV (Plasmodium)
- 6-(hydroxymethyl)-7,8-dihydropterin + ATP -> AMP + (7,8-dihydropterin-6-yl)methyl diphosphate + H+ in the system. 2-amino-4-hydroxy-6-hydroxymethyldihydropteridine pyrophosphokinase;ATP:2-amino-4-hydroxy-6-hydroxymethyl-7,8-dihydropteridine 6-diphosphotransferase;2-amino-4-hydroxy-6-hydroxymethyldihydropteridine diphosphokinase;6-hydroxymethyl-7,8-dihydropterin pyrophosphokinase (EC 2.7.6.3), encoded by folK [WP_008372039.1].
- GTP + H2O -> 7,8-dihydroneopterin 3'-triphosphate + formate + H+ in the system. GTP cyclohydrolase;GTP cyclohydrolase I (EC 3.5.4.16), encoded by folE [WP_008372045.1].

6-hydroxymethyl-dihydropterin diphosphate biosynthesis V (Pyrococcus)
- 6-(hydroxymethyl)-7,8-dihydropterin + ATP -> AMP + (7,8-dihydropterin-6-yl)methyl diphosphate + H+ in the system. 2-amino-4-hydroxy-6-hydroxymethyldihydropteridine pyrophosphokinase;ATP:2-amino-4-hydroxy-6-hydroxymethyl-7,8-dihydropteridine 6-diphosphotransferase;2-amino-4-hydroxy-6-hydroxymethyldihydropteridine diphosphokinase;6-hydroxymethyl-7,8-dihydropterin pyrophosphokinase (EC 2.7.6.3), encoded by folK [WP_008372039.1].

guanine and guanosine salvage
- guanine + 5-phospho-alpha-D-ribose 1-diphosphate -> GMP + diphosphate in the system. guanine phosphoribosyltransferase (EC 2.4.2.8), encoded by hpt [WP_044998745.1].

guanine and guanosine salvage II
- guanine + 5-phospho-alpha-D-ribose 1-diphosphate -> GMP + diphosphate in the system. guanine phosphoribosyltransferase (EC 2.4.2.8), encoded by hpt [WP_044998745.1].

ppGpp biosynthesis
- ATP + GTP -> AMP + pppGpp in the system. GTP pyrophosphokinase (EC 2.7.6.5), encoded by WP_147574958.1.
- ATP + GDP -> AMP + ppGpp in the system. GDP diphosphokinase;GDP pyrophosphokinase (EC 2.7.6.5), encoded by WP_147574958.1.

drosopterin and aurodrosopterin biosynthesis
- GTP + H2O -> 7,8-dihydroneopterin 3'-triphosphate + formate + H+ in the system. GTP cyclohydrolase;GTP cyclohydrolase I (EC 3.5.4.16), encoded by folE [WP_008372045.1].

erythro-tetrahydrobiopterin biosynthesis I
- GTP + H2O -> 7,8-dihydroneopterin 3'-triphosphate + formate + H+ in the system. GTP cyclohydrolase;GTP cyclohydrolase I (EC 3.5.4.16), encoded by folE [WP_008372045.1].

erythro-tetrahydrobiopterin biosynthesis II
- GTP + H2O -> 7,8-dihydroneopterin 3'-triphosphate + formate + H+ in the system. GTP cyclohydrolase;GTP cyclohydrolase I (EC 3.5.4.16), encoded by folE [WP_008372045.1].

preQ0 biosynthesis
- GTP + H2O -> 7,8-dihydroneopterin 3'-triphosphate + formate + H+ in the system. GTP cyclohydrolase;GTP cyclohydrolase I (EC 3.5.4.16), encoded by folE [WP_008372045.1].

tetrahydromonapterin biosynthesis
- GTP + H2O -> 7,8-dihydroneopterin 3'-triphosphate + formate + H+ in the system. GTP cyclohydrolase;GTP cyclohydrolase I (EC 3.5.4.16), encoded by folE [WP_008372045.1].

threo-tetrahydrobiopterin biosynthesis
- GTP + H2O -> 7,8-dihydroneopterin 3'-triphosphate + formate + H+ in the system. GTP cyclohydrolase;GTP cyclohydrolase I (EC 3.5.4.16), encoded by folE [WP_008372045.1].

tRNA-uridine 2-thiolation (yeast mitochondria)
- an oxidized electron carrier + glycine + GTP + (-)CH2H4folate + H2O + a tRNA uridine34 -> DIHYDROFOLATE-GLU-N + A(H2) + GDP + 2 H+ + phosphate + 5-carbo-me-ami-me-ur-34-tRNALeu in the system. 5-carboxymethylaminomethyluridineuridine-[tRNA] synthase;5-carboxymethylaminomethyluridine-tRNA synthase, encoded by mnmG [WP_008371372.1].
- L-cysteine + -Cys- -> L-alanine + C15812 in the system. cysteine desulfurase;L-cysteine:[protein cysteine] sulfurtransferase, encoded by NQ556_RS10020 [WP_008374989.1].

purine deoxyribonucleosides salvage
- ATP + dGMP <-> ADP + dGDP in the system. dGMP kinase;deoxyguanylate kinase (EC 2.7.4.13, 2.7.4.12), encoded by gmk [WP_022220477.1].

methylglyoxal degradation I
- (R)-S-lactoylglutathione + H2O -> (R)-lactate + glutathione + H+ in the system. S-lactoylglutathione hydrolase;glyoxalase II (cytoplasmic);hydroxyacylglutathione hydrolase (EC 3.1.2.6), encoded by NQ556_RS05360 [WP_008369645.1].

folate polyglutamylation
- L-serine + H4PteGlun <-> glycine + (-)CH2H4folate + H2O in the system. serine hydroxymethyltransferase;5,10-methylenetetrahydrofolate:glycine hydroxymethyltransferase (EC 2.1.2.1), encoded by NQ556_RS04215 [WP_008372062.1].

formaldehyde assimilation I (serine pathway)
- L-serine + H4PteGlun <-> glycine + (-)CH2H4folate + H2O in the system. serine hydroxymethyltransferase;5,10-methylenetetrahydrofolate:glycine hydroxymethyltransferase (EC 2.1.2.1), encoded by NQ556_RS04215 [WP_008372062.1].
- 2-phospho-D-glycerate <-> phosphoenolpyruvate + H2O in the system. enolase;phosphoglycerate enolase;phosphopyruvate hydratase (EC 4.2.1.11), encoded by WP_008371479.1.

glycine betaine degradation I
- L-serine + H4PteGlun <-> glycine + (-)CH2H4folate + H2O in the system. serine hydroxymethyltransferase;5,10-methylenetetrahydrofolate:glycine hydroxymethyltransferase (EC 2.1.2.1), encoded by NQ556_RS04215 [WP_008372062.1].
- 2-iminopropanoate + H2O -> ammonium + pyruvate in the system. 2-iminopropanoate deaminase (EC 3.5.99.10), encoded by NQ556_RS10660 [WP_008374733.1].

glycine betaine degradation II (mammalian)
- L-serine + H4PteGlun <-> glycine + (-)CH2H4folate + H2O in the system. serine hydroxymethyltransferase;5,10-methylenetetrahydrofolate:glycine hydroxymethyltransferase (EC 2.1.2.1), encoded by NQ556_RS04215 [WP_008372062.1].

glycine biosynthesis I
- L-serine + H4PteGlun <-> glycine + (-)CH2H4folate + H2O in the system. serine hydroxymethyltransferase;5,10-methylenetetrahydrofolate:glycine hydroxymethyltransferase (EC 2.1.2.1), encoded by NQ556_RS04215 [WP_008372062.1].

glycerol degradation I
- ATP + glycerol <-> ADP + sn-glycerol 3-phosphate + H+ in the system. glycerol kinase (EC 2.7.1.30), encoded by glpK [WP_008373317.1].

glycerol degradation II
- glycerol + NAD+ <-> dihydroxyacetone + NADH + H+ in the system. glycerol dehydrogenase (EC 1.1.1.6), encoded by NQ556_RS14135 [WP_008373452.1].

glycerol degradation V
- glycerol + NAD+ <-> dihydroxyacetone + NADH + H+ in the system. glycerol dehydrogenase (EC 1.1.1.6), encoded by NQ556_RS14135 [WP_008373452.1].

L-Ndelta-acetylornithine biosynthesis
- ATP + L-glutamate -> ADP + gamma-L-glutamyl 5-phosphate in the system. glutamate 5-kinase;gamma-glutamyl kinase (EC 2.7.2.11), encoded by proB [WP_008374667.1].
- gamma-L-glutamyl 5-phosphate + NADPH + H+ -> L-glutamate-5-semialdehyde + NADP+ + phosphate in the system. glutamate-5-semialdehyde dehydrogenase;gamma-glutamyl phosphate reductase (EC 1.2.1.41), encoded by WP_147574809.1.

L-ornithine biosynthesis II
- ATP + L-glutamate -> ADP + gamma-L-glutamyl 5-phosphate in the system. glutamate 5-kinase;gamma-glutamyl kinase (EC 2.7.2.11), encoded by proB [WP_008374667.1].
- gamma-L-glutamyl 5-phosphate + NADPH + H+ -> L-glutamate-5-semialdehyde + NADP+ + phosphate in the system. glutamate-5-semialdehyde dehydrogenase;gamma-glutamyl phosphate reductase (EC 1.2.1.41), encoded by WP_147574809.1.

L-proline biosynthesis I
- ATP + L-glutamate -> ADP + gamma-L-glutamyl 5-phosphate in the system. glutamate 5-kinase;gamma-glutamyl kinase (EC 2.7.2.11), encoded by proB [WP_008374667.1].
- gamma-L-glutamyl 5-phosphate + NADPH + H+ -> L-glutamate-5-semialdehyde + NADP+ + phosphate in the system. glutamate-5-semialdehyde dehydrogenase;gamma-glutamyl phosphate reductase (EC 1.2.1.41), encoded by WP_147574809.1.

L-proline biosynthesis III
- ATP + L-glutamate -> ADP + gamma-L-glutamyl 5-phosphate in the system. glutamate 5-kinase;gamma-glutamyl kinase (EC 2.7.2.11), encoded by proB [WP_008374667.1].
- gamma-L-glutamyl 5-phosphate + NADPH + H+ -> L-glutamate-5-semialdehyde + NADP+ + phosphate in the system. glutamate-5-semialdehyde dehydrogenase;gamma-glutamyl phosphate reductase (EC 1.2.1.41), encoded by WP_147574809.1.

L-glutamate biosynthesis III
- L-glutamate + NADP+ + H2O <-> 2-oxoglutarate + ammonium + NADPH + H+ in the system. glutamate dehydrogenase 1 (NADP-dependent);glutamate dehydrogenase 2 (NADP-dependent);glutamate dehydrogenase (NADP-dependent);L-glutamate:NADP+ oxidoreductase (deaminating) (EC 1.4.1.4), encoded by gdhA [WP_008374749.1].

nitrate reduction V (assimilatory)
- L-glutamate + NADP+ + H2O <-> 2-oxoglutarate + ammonium + NADPH + H+ in the system. glutamate dehydrogenase 1 (NADP-dependent);glutamate dehydrogenase 2 (NADP-dependent);glutamate dehydrogenase (NADP-dependent);L-glutamate:NADP+ oxidoreductase (deaminating) (EC 1.4.1.4), encoded by gdhA [WP_008374749.1].

nitrate reduction VI (assimilatory)
- L-glutamate + NADP+ + H2O <-> 2-oxoglutarate + ammonium + NADPH + H+ in the system. glutamate dehydrogenase 1 (NADP-dependent);glutamate dehydrogenase 2 (NADP-dependent);glutamate dehydrogenase (NADP-dependent);L-glutamate:NADP+ oxidoreductase (deaminating) (EC 1.4.1.4), encoded by gdhA [WP_008374749.1].

L-glutamine degradation I
- L-glutamine + H2O -> ammonium + L-glutamate in the system. glutaminase;glutaminase B (EC 3.5.1.38, 3.5.1.2), encoded by glsA [WP_008371229.1].

L-glutamate biosynthesis IV
- 2-oxoglutarate + L-glutamine + NADH + H+ -> 2 L-glutamate + NAD+ in the system. glutamate synthase (NADH-dependent) (EC 1.4.1.14), encoded by gltB [WP_008375087.1] or NQ556_RS09780 [WP_022219958.1].

ammonia assimilation cycle I
- 2-oxoglutarate + L-glutamine + NADH + H+ -> 2 L-glutamate + NAD+ in the system. glutamate synthase (NADH-dependent) (EC 1.4.1.14), encoded by gltB [WP_008375087.1] or NQ556_RS09780 [WP_022219958.1].

UDP-yelosamine biosynthesis
- 2-oxoglutarate + UDP-2-acetamido-4-amino-2,4,6-trideoxy-alpha-D-galactose <-> UDP-2-acetamido-2,6-dideoxy-alpha-D-xylo-hex-4-ulose + L-glutamate in the system. UDP-acetamido-4-amino-6-deoxygalactopyranose transaminase;UDP-2-acetamido-2,6-dideoxy-alpha-D-xylo-hex-4-ulose aminotransferase (EC 2.6.1.92), encoded by NQ556_RS10880 [WP_044999337.1]. PMID 23458065.
- UDP-N-acetyl-alpha-D-glucosamine -> UDP-2-acetamido-2,6-dideoxy-alpha-D-xylo-hex-4-ulose + H2O in the system. UDP-N-acetylglucosamine 4,6-dehydratase (configuration-retaining);UDP-N-acetylglucosamine C-6 dehydratase (EC 4.2.1.135), encoded by WP_147574807.1. PMID 6286454, 16286454, 21506607.

N-acetylglucosamine degradation I
- alpha-D-glucosamine 6-phosphate + H2O <-> ammonium + beta-D-fructofuranose 6-phosphate in the system. glucosamine 6-phosphate isomerase;glucosamine-6-phosphate deaminase (EC 3.5.99.6), encoded by nagB [WP_008370457.1].
- N-Acetyl-D-glucosamine 6-phosphate + H2O -> acetate + D-Glucosamine phosphate in the system. N-acetylglucosamine-6-phosphate deacetylase (EC 3.5.1.25), encoded by nagA [WP_008370458.1].

chitin degradation I (archaea)
- alpha-D-glucosamine 6-phosphate + H2O <-> ammonium + beta-D-fructofuranose 6-phosphate in the system. glucosamine 6-phosphate isomerase;glucosamine-6-phosphate deaminase (EC 3.5.99.6), encoded by nagB [WP_008370457.1].

chitin derivatives degradation
- alpha-D-glucosamine 6-phosphate + H2O <-> ammonium + beta-D-fructofuranose 6-phosphate in the system. glucosamine 6-phosphate isomerase;glucosamine-6-phosphate deaminase (EC 3.5.99.6), encoded by nagB [WP_008370457.1].
- N-Acetyl-D-glucosamine 6-phosphate + H2O -> acetate + D-Glucosamine phosphate in the system. N-acetylglucosamine-6-phosphate deacetylase (EC 3.5.1.25), encoded by nagA [WP_008370458.1].

GDP-glucose biosynthesis
- ATP + D-Glucose -> ADP + D-glucose-6-phosphate + H+ in the system. glucokinase;alpha-D-glucopyranose 6-kinase;ATP:D-glucose 6-phosphotransferase;hexokinase (EC 2.7.1.1, 2.7.1.2), encoded by NQ556_RS11280 [WP_008374456.1].
- alpha-D-glucopyranose 1-phosphate <-> D-glucose-6-phosphate in the system. phosphoglucomutase;alpha-phosphoglucomutase (EC 5.4.2.2), encoded by NQ556_RS03320 [WP_008372807.1].

glucose and glucose-1-phosphate degradation
- ATP + D-Glucose -> ADP + D-glucose-6-phosphate + H+ in the system. glucokinase;alpha-D-glucopyranose 6-kinase;ATP:D-glucose 6-phosphotransferase;hexokinase (EC 2.7.1.1, 2.7.1.2), encoded by NQ556_RS11280 [WP_008374456.1].
- alpha-D-glucopyranose 1-phosphate <-> D-glucose-6-phosphate in the system. phosphoglucomutase;alpha-phosphoglucomutase (EC 5.4.2.2), encoded by NQ556_RS03320 [WP_008372807.1].

trehalose degradation I (low osmolarity)
- alpha,alpha-trehalose 6-phosphate + H2O -> D-glucose-6-phosphate + D-Glucose in the system. trehalose-6-phosphate hydrolase (EC 3.2.1.93), encoded by NQ556_RS15395 [WP_008371680.1].
- ATP + D-Glucose -> ADP + D-glucose-6-phosphate + H+ in the system. glucokinase;alpha-D-glucopyranose 6-kinase;ATP:D-glucose 6-phosphotransferase;hexokinase (EC 2.7.1.1, 2.7.1.2), encoded by NQ556_RS11280 [WP_008374456.1].

trehalose degradation II (cytosolic)
- ATP + D-Glucose -> ADP + D-glucose-6-phosphate + H+ in the system. glucokinase;alpha-D-glucopyranose 6-kinase;ATP:D-glucose 6-phosphotransferase;hexokinase (EC 2.7.1.1, 2.7.1.2), encoded by NQ556_RS11280 [WP_008374456.1].

trehalose degradation IV
- ATP + D-Glucose -> ADP + D-glucose-6-phosphate + H+ in the system. glucokinase;alpha-D-glucopyranose 6-kinase;ATP:D-glucose 6-phosphotransferase;hexokinase (EC 2.7.1.1, 2.7.1.2), encoded by NQ556_RS11280 [WP_008374456.1].
- beta-D-glucopyranose 1-phosphate <-> beta-D-glucose 6-phosphate in the system. beta-phosphoglucomutase (EC 5.4.2.6), encoded by pgmB [WP_008372621.1].

trehalose degradation V
- ATP + D-Glucose -> ADP + D-glucose-6-phosphate + H+ in the system. glucokinase;alpha-D-glucopyranose 6-kinase;ATP:D-glucose 6-phosphotransferase;hexokinase (EC 2.7.1.1, 2.7.1.2), encoded by NQ556_RS11280 [WP_008374456.1].
- alpha-D-glucopyranose 1-phosphate <-> D-glucose-6-phosphate in the system. phosphoglucomutase;alpha-phosphoglucomutase (EC 5.4.2.2), encoded by NQ556_RS03320 [WP_008372807.1].

glycogen biosynthesis I (from ADP-D-Glucose)
- ATP + alpha-D-glucopyranose 1-phosphate + H+ -> ADP-alpha-D-glucose + diphosphate in the system. ADP-glucose pyrophosphorylase;glucose 1-phosphate adenylyltransferase;glucose-1-phosphate adenylyltransferase (EC 2.7.7.27), encoded by NQ556_RS13710 [WP_008373659.1] or NQ556_RS15265 [WP_022221118.1].
- alpha-D-glucopyranose 1-phosphate <-> D-glucose-6-phosphate in the system. phosphoglucomutase;alpha-phosphoglucomutase (EC 5.4.2.2), encoded by NQ556_RS03320 [WP_008372807.1].

tetrahydrofolate salvage from 5,10-methenyltetrahydrofolate
- 5-10-METHENYL-THF-GLU-N + H2O <-> FORMYL-THF-GLU-N + H+ in the system. methenyl tetrahydrofolate cyclohydrolase;methenyltetrahydrofolate cyclohydrolase;5,10-methenyltetrahydrofolate 5-hydrolase (decyclizing);5,10-methenyl-tetrahydropteroyl-[gamma-Glu] 5-hydrolase (decyclizing) (EC 3.5.4.9), encoded by NQ556_RS10505 [WP_008374806.1] or NQ556_RS10500 [WP_008374807.1].
- N1-(5-phospho-beta-D-ribosyl)glycinamide + FORMYL-THF-GLU-N <-> N2-formyl-N1-(5-phospho-beta-D-ribosyl)glycinamide + H+ + H4PteGlun in the system. phosphoribosylglycinamide formyltransferase (EC 2.1.2.2), encoded by purN [WP_008372931.1].

C4 photosynthetic carbon assimilation cycle, NADP-ME type
- hydrogencarbonate + H+ <-> CO2 + H2O in the system. carbonic anhydrase;carbonate dehydratase;beta-carbonic anhydrase (EC 4.2.1.1), encoded by NQ556_RS04350 [WP_008371993.1]. PMID 2433278.
- (S)-malate + NADP+ -> CO2 + NADPH + pyruvate in the system. malate dehydrogenase (oxaloacetate-decarboxylating) (NADP+) (EC 1.1.1.40), encoded by NQ556_RS05545 [WP_022220405.1].

CO2 fixation into oxaloacetate (anaplerotic)
- hydrogencarbonate + H+ <-> CO2 + H2O in the system. carbonic anhydrase;carbonate dehydratase;beta-carbonic anhydrase (EC 4.2.1.1), encoded by NQ556_RS04350 [WP_008371993.1]. PMID 2433278.

cyanate degradation
- hydrogencarbonate + H+ <-> CO2 + H2O in the system. carbonic anhydrase;carbonate dehydratase;beta-carbonic anhydrase (EC 4.2.1.1), encoded by NQ556_RS04350 [WP_008371993.1]. PMID 2433278.

glyoxylate assimilation
- hydrogencarbonate + H+ <-> CO2 + H2O in the system. carbonic anhydrase;carbonate dehydratase;beta-carbonic anhydrase (EC 4.2.1.1), encoded by NQ556_RS04350 [WP_008371993.1]. PMID 2433278.
- acetyl-CoA + a [BCCP dimer]-N6-carboxybiotinyl-L-lysine -> malonyl-CoA + a [BCCP dimer]-N6-biotinyl-L-lysine in the system. acetyl-CoA carboxyltransferase;acetyl-CoA carboxylase;acetyl-CoA carboxytransferase;acetyl/propionyl-coa carboxylase alpha chain;Biotin carboxylase;acetyl CoA carboxytransferase (EC 2.1.3.15), encoded by WP_008372756.1.

O-antigen building blocks biosynthesis (E. coli)
- UDP-alpha-D-galactose <-> UDP-alpha-D-galactofuranose in the system. UDP-galactopyranose mutase (EC 5.4.99.9), encoded by glf [WP_008374635.1].

UDP-alpha-D-galactofuranose biosynthesis
- UDP-alpha-D-galactose <-> UDP-alpha-D-galactofuranose in the system. UDP-galactopyranose mutase (EC 5.4.99.9), encoded by glf [WP_008374635.1].

mycolyl-arabinogalactan-peptidoglycan complex biosynthesis
- UDP-alpha-D-galactose <-> UDP-alpha-D-galactofuranose in the system. UDP-galactopyranose mutase (EC 5.4.99.9), encoded by glf [WP_008374635.1].

superpathway of UDP-glucose-derived O-antigen building blocks biosynthesis
- UDP-alpha-D-galactose <-> UDP-alpha-D-galactofuranose in the system. UDP-galactopyranose mutase (EC 5.4.99.9), encoded by glf [WP_008374635.1].

D-galactose detoxification
- alpha-D-galactopyranose + ATP <-> ADP + alpha-D-galactose 1-phosphate + H+ in the system. galactokinase (EC 2.7.1.6), encoded by NQ556_RS07255 [WP_022220631.1].

stachyose degradation
- raffinose + H2O -> alpha-D-galactopyranose + sucrose in the system. raffinose alpha-galactosidase;raffinose galactohydrolase, encoded by NQ556_RS03845 [WP_008370888.1] or NQ556_RS16180 [WP_008371266.1] or NQ556_RS00460 [WP_044999183.1]. PMID 16662141.
- alpha-D-galactopyranose + ATP <-> ADP + alpha-D-galactose 1-phosphate + H+ in the system. galactokinase (EC 2.7.1.6), encoded by NQ556_RS07255 [WP_022220631.1].

TCA cycle I (prokaryotic)
- (S)-malate <-> fumarate + H2O in the system. fumarase;fumarate hydratase;fumarase C;fumarase A;fumarase B (EC 4.2.1.2), encoded by NQ556_RS00055 [WP_008371397.1].

TCA cycle II (plants and fungi)
- (S)-malate <-> fumarate + H2O in the system. fumarase;fumarate hydratase;fumarase C;fumarase A;fumarase B (EC 4.2.1.2), encoded by NQ556_RS00055 [WP_008371397.1].

TCA cycle III (animals)
- (S)-malate <-> fumarate + H2O in the system. fumarase;fumarate hydratase;fumarase C;fumarase A;fumarase B (EC 4.2.1.2), encoded by NQ556_RS00055 [WP_008371397.1].

TCA cycle IV (2-oxoglutarate decarboxylase)
- (S)-malate <-> fumarate + H2O in the system. fumarase;fumarate hydratase;fumarase C;fumarase A;fumarase B (EC 4.2.1.2), encoded by NQ556_RS00055 [WP_008371397.1].

TCA cycle V (2-oxoglutarate:ferredoxin oxidoreductase)
- (S)-malate <-> fumarate + H2O in the system. fumarase;fumarate hydratase;fumarase C;fumarase A;fumarase B (EC 4.2.1.2), encoded by NQ556_RS00055 [WP_008371397.1].

TCA cycle VII (acetate-producers)
- (S)-malate <-> fumarate + H2O in the system. fumarase;fumarate hydratase;fumarase C;fumarase A;fumarase B (EC 4.2.1.2), encoded by NQ556_RS00055 [WP_008371397.1].

TCA cycle VIII (helicobacter)
- (S)-malate <-> fumarate + H2O in the system. fumarase;fumarate hydratase;fumarase C;fumarase A;fumarase B (EC 4.2.1.2), encoded by NQ556_RS00055 [WP_008371397.1].

anaerobic energy metabolism (invertebrates, mitochondrial)
- (S)-malate <-> fumarate + H2O in the system. fumarase;fumarate hydratase;fumarase C;fumarase A;fumarase B (EC 4.2.1.2), encoded by NQ556_RS00055 [WP_008371397.1].
- ATP + hydrogencarbonate + propanoyl-CoA <-> ADP + (S)-methylmalonyl-CoA + H+ + phosphate in the system. propionyl-CoA carboxylase;propionyl CoA carboxylase (EC 6.4.1.3), encoded by WP_008369212.1.

methylaspartate cycle
- (S)-malate <-> fumarate + H2O in the system. fumarase;fumarate hydratase;fumarase C;fumarase A;fumarase B (EC 4.2.1.2), encoded by NQ556_RS00055 [WP_008371397.1].
- ATP + hydrogencarbonate + propanoyl-CoA <-> ADP + (S)-methylmalonyl-CoA + H+ + phosphate in the system. propionyl-CoA carboxylase;propionyl CoA carboxylase (EC 6.4.1.3), encoded by WP_008369212.1.

pyruvate fermentation to propanoate I
- (S)-malate <-> fumarate + H2O in the system. fumarase;fumarate hydratase;fumarase C;fumarase A;fumarase B (EC 4.2.1.2), encoded by NQ556_RS00055 [WP_008371397.1].

reductive TCA cycle I
- (S)-malate <-> fumarate + H2O in the system. fumarase;fumarate hydratase;fumarase C;fumarase A;fumarase B (EC 4.2.1.2), encoded by NQ556_RS00055 [WP_008371397.1].
- CoA + 2 Oxidized-ferredoxins + pyruvate <-> acetyl-CoA + CO2 + H+ + 2 Reduced-ferredoxins in the system. pyruvate synthase;pyruvate:ferredoxin oxidoreductase;pyruvate ferredoxin oxidoreductase;pyruvate-ferredoxin oxidoreductase (EC 1.2.7.1), encoded by nifJ [WP_022220673.1].

reductive TCA cycle II
- (S)-malate <-> fumarate + H2O in the system. fumarase;fumarate hydratase;fumarase C;fumarase A;fumarase B (EC 4.2.1.2), encoded by NQ556_RS00055 [WP_008371397.1].
- CoA + 2 Oxidized-ferredoxins + pyruvate <-> acetyl-CoA + CO2 + H+ + 2 Reduced-ferredoxins in the system. pyruvate synthase;pyruvate:ferredoxin oxidoreductase;pyruvate ferredoxin oxidoreductase;pyruvate-ferredoxin oxidoreductase (EC 1.2.7.1), encoded by nifJ [WP_022220673.1].

superpathway of glyoxylate cycle and fatty acid degradation
- (S)-malate <-> fumarate + H2O in the system. fumarase;fumarate hydratase;fumarase C;fumarase A;fumarase B (EC 4.2.1.2), encoded by NQ556_RS00055 [WP_008371397.1].
- ATP + oxaloacetate -> ADP + CO2 + phosphoenolpyruvate in the system. phosphoenolpyruvate carboxykinase (ATP) (EC 4.1.1.49), encoded by pckA [WP_008372665.1].

D-serine degradation
- 2-iminopropanoate + H2O -> ammonium + pyruvate in the system. 2-iminopropanoate deaminase (EC 3.5.99.10), encoded by NQ556_RS10660 [WP_008374733.1].

L-cysteine degradation II
- 2-iminopropanoate + H2O -> ammonium + pyruvate in the system. 2-iminopropanoate deaminase (EC 3.5.99.10), encoded by NQ556_RS10660 [WP_008374733.1].

L-methionine biosynthesis II (plants)
- 2-iminopropanoate + H2O -> ammonium + pyruvate in the system. 2-iminopropanoate deaminase (EC 3.5.99.10), encoded by NQ556_RS10660 [WP_008374733.1].

L-serine degradation
- 2-iminopropanoate + H2O -> ammonium + pyruvate in the system. 2-iminopropanoate deaminase (EC 3.5.99.10), encoded by NQ556_RS10660 [WP_008374733.1].

L-tryptophan degradation II (via pyruvate)
- 2-iminopropanoate + H2O -> ammonium + pyruvate in the system. 2-iminopropanoate deaminase (EC 3.5.99.10), encoded by NQ556_RS10660 [WP_008374733.1].

felinine and 3-methyl-3-sulfanylbutan-1-ol biosynthesis
- 2-iminopropanoate + H2O -> ammonium + pyruvate in the system. 2-iminopropanoate deaminase (EC 3.5.99.10), encoded by NQ556_RS10660 [WP_008374733.1].

glutathione-mediated detoxification I
- 2-iminopropanoate + H2O -> ammonium + pyruvate in the system. 2-iminopropanoate deaminase (EC 3.5.99.10), encoded by NQ556_RS10660 [WP_008374733.1].

L-cysteine biosynthesis III (from L-homocysteine)
- 2-iminobutanoate + H+ + H2O -> 2-oxobutanoate + ammonium in the system. 2-iminobutanoate deaminase (EC 3.5.99.10), encoded by NQ556_RS10660 [WP_008374733.1].

L-methionine degradation II
- 2-iminobutanoate + H+ + H2O -> 2-oxobutanoate + ammonium in the system. 2-iminobutanoate deaminase (EC 3.5.99.10), encoded by NQ556_RS10660 [WP_008374733.1].

L-threonine degradation I
- 2-iminobutanoate + H+ + H2O -> 2-oxobutanoate + ammonium in the system. 2-iminobutanoate deaminase (EC 3.5.99.10), encoded by NQ556_RS10660 [WP_008374733.1].

hypoglycin biosynthesis
- 2-iminobutanoate + H+ + H2O -> 2-oxobutanoate + ammonium in the system. 2-iminobutanoate deaminase (EC 3.5.99.10), encoded by NQ556_RS10660 [WP_008374733.1].

D-sorbitol degradation I
- ATP + beta-D-fructofuranose -> ADP + beta-D-fructofuranose 6-phosphate + H+ in the system. fructokinase;ATP:D-fructose 6-phosphotransferase;manno(fructo)kinase (EC 2.7.1.4), encoded by NQ556_RS11565 [WP_008374330.1].
- NAD+ + D-sorbitol <-> keto-D-fructose + NADH + H+ in the system. D-sorbitol dehydrogenase;L-sorbitol dehydrogenase (EC 1.1.1.14), encoded by NQ556_RS05890 [WP_044998589.1]. PMID 19723296, 21212945.

mannitol cycle
- ATP + beta-D-fructofuranose -> ADP + beta-D-fructofuranose 6-phosphate + H+ in the system. fructokinase;ATP:D-fructose 6-phosphotransferase;manno(fructo)kinase (EC 2.7.1.4), encoded by NQ556_RS11565 [WP_008374330.1].
- D-mannitol 1-phosphate + H2O -> D-mannitol + phosphate in the system. mannitol-1-phosphatase;mannose-1-phosphate phosphatase (EC 3.1.3.22), encoded by NQ556_RS04930 [WP_008371759.1].